One subsystem of AGORA2 Streptococcus pneumoniae GA41410, a genome-scale metabolic model of Streptococcus pneumoniae GA41410, version 2.01: 4 reactions and 2 genes.

- L-Glutamate 5-semialdehyde → 1-Pyrroline-5-carboxylate + H2O + H+ in the cytosol. L-Glutamate 5-Semialdehyde Dehydratase (Spontaneous), no gene assigned.
- Carbamoyl phosphate + Ornithine ⇌ L-citrulline + H+ + phosphate in the cytosol. ornithine carbamoyltransferase (EC 2.1.3.3), encoded by 760811.3.2389_21.peg.
- H+ + Ornithine → CO2 + Putrescine in the cytosol. Ornithine Decarboxylase (EC 4.1.1.17), no gene assigned.
- S-Adenosylmethioninamine + Putrescine → 5-Methylthioadenosine + H+ + Spermidine in the cytosol. Spermidine Synthase (EC 2.5.1.16), encoded by SPAR70_RS08500.

Subsystem: Urea cycle